867914.5 (emmamglass/PATHGENN): Glycolysis / Gluconeogenesis
Organism: Staphylococcus aureus LAC
31 reactions and 55 genes.
The model file names no subsystems; reactions are grouped by the subsystem or pathway that their identifiers have in BiGG, VMH, KEGG or MetaCyc, so a group may be only a fragment of its pathway.
The model names genes by KEGG entries, such as vhl:BME96_14850. These are probably homologs, not this organism's own genes.

- Protein N-pros-phosphohistidine + ALPHA-D-GLUCOSE ⇌ Protein histidine + 6-O-phosphonato-alpha-D-glucopyranose in the cytosol. Protein-N(pai)-phosphohistidine:sugar N(pai)-phosphotransferase (EC 2.7.1.69), encoded by vhl:BME96_14850 or sam:MW2459 or sam:MW0218 or sac:SACOL1457 or sam:MW0163.
- Salicin + Protein N-pros-phosphohistidine ⇌ Salicin-6P + Protein histidine in the cytosol. Protein-N(pai)-phosphohistidine:sugar N(pai)-phosphotransferase (EC 2.7.1.69), encoded by vhl:BME96_14850 or sac:SACOL1457.
- Salicin-6P + H2O ⇌ Saligenin + beta-D-Glucose 6-phosphate in the cytosol. Salicin 6-phosphate glucohydrolase (EC 3.2.1.86), encoded by sac:SACOL0251.
- beta-D-Glucose + ATP ⇌ beta-D-Glucose 6-phosphate + ADP + H+ in the cytosol. Glucokinase (EC 2.7.1.1, 2.7.1.2), encoded by bkw:BkAM31D_08240 or mtim:DIR46_18455 or sam:MW1499 or mnr:ACZ75_24340 or para:BTO02_05230 or hee:hmeg3_19115.
- D-glucose-6-phosphate ⇌ beta-D-Glucose 6-phosphate in the cytosol. Glucose-6-Phosphate Isomerase (EC 5.1.3.15, 5.3.1.9), encoded by eio:H9L01_02140 or sam:MW0844.
- beta-D-Glucose 6-phosphate ⇌ D-fructose-6-phosphate in the cytosol. Glucose-6-Phosphate Isomerase (EC 5.3.1.9), encoded by eio:H9L01_02140 or sam:MW0844.
- Arbutin-6P + H2O ⇌ Quinol + beta-D-Glucose 6-phosphate in the cytosol. Arbutin 6-phosphate glucohydrolase (EC 3.2.1.86), encoded by sac:SACOL0251.
- Ursin + Protein N-pros-phosphohistidine ⇌ Arbutin-6P + Protein histidine in the cytosol. Protein-N(pai)-phosphohistidine:sugar N(pai)-phosphotransferase (EC 2.7.1.69), encoded by vhl:BME96_14850 or sac:SACOL1457.
- ATP + ALPHA-D-GLUCOSE ⇌ ADP + H+ + 6-O-phosphonato-alpha-D-glucopyranose in the cytosol. ATP:alpha-D-glucose 6-phosphotransferase (EC 2.7.1.1, 2.7.1.2), encoded by bkw:BkAM31D_08240 or mtim:DIR46_18455 or sam:MW1499 or mnr:ACZ75_24340 or para:BTO02_05230 or hee:hmeg3_19115.
- 6-O-phosphonato-alpha-D-glucopyranose ⇌ 6-O-phosphonato-beta-D-fructofuranose in the cytosol. RXN-6182 (EC 5.3.1.9), encoded by eio:H9L01_02140 or sam:MW0844.
- 1,6-di-O-phosphonato-beta-D-fructofuranose + H2O ⇌ Phosphate + 6-O-phosphonato-beta-D-fructofuranose in the cytosol. D-fructose 1,6-diphosphatase (EC 3.1.3.11), encoded by sac:SACOL2527.
- ATP + 6-O-phosphonato-beta-D-fructofuranose ⇌ ADP + H+ + 1,6-di-O-phosphonato-beta-D-fructofuranose in the cytosol. 6-phosphofructokinase (EC 2.7.1.11), encoded by sah:SaurJH1_1789.
- 1,6-di-O-phosphonato-beta-D-fructofuranose ⇌ Glycerone-phosphate + Glyceraldehyde3-phosphate in the cytosol. 1,6-Diphosphofructose aldolase (EC 4.1.2.13), encoded by sau:SA1927 or sac:SACOL2622.
- Glyceraldehyde3-phosphate ⇌ Glycerone-phosphate in the cytosol. Triosephosphate Isomerase (EC 5.3.1.1), encoded by sau:SA0729.
- NAD + Phosphate + Glyceraldehyde3-phosphate ⇌ 1,3-Bisphospho-D-glycerate + NADH + H+ in the cytosol. 3-phosphoglyceraldehyde dehydrogenase (EC 1.2.1.12, 1.2.1.59), encoded by sau:SA0727 or sau:SA1510.
- ATP + 3-Phosphoglycerate ⇌ ADP + 1,3-Bisphospho-D-glycerate in the cytosol. 3-PGK (EC 2.7.2.3), encoded by sau:SA0728.
- Ethanol + NAD ⇌ Acetaldehyde + NADH + H+ in the cytosol. ALCOHOL-DEHYDROG-RXN (EC 1.1.1.1, 1.1.1.71), encoded by ene:ENT_01630 or ser:SERP2469 or reh:H16_B1699 or sah:SaurJH1_0643 or sac:SACOL0135.
- H2O + NAD + Acetaldehyde ⇌ NADH + Acetate + 2 H+ in the cytosol. Aldehyde Dehydrogenase, Putative (Aldh) (EC 1.2.1.3, 1.2.1.5), encoded by sac:SACOL0154 or sam:MW1861 or sau:SA1924.
- ATP + CoA + Acetate → PPi + AMP + Acetyl-CoA + H+ in the cytosol. Acetyl-Coa Synthetase (EC 6.2.1.1), encoded by lok:Loa_02491 or sae:NWMN_2506 or sax:USA300HOU_1722.
- 2 Oxidizedferredoxin + CoA + Pyruvate ⇌ 2 Reducedferredoxin + CO2 + Acetyl-CoA + H+ in the cytosol. pyruvate synthase (EC 1.2.7.-, 1.2.7.1), encoded by sac:SACOL1308 or sau:SA1132.
- Acetyl-CoA + Dihydrolipoamide ⇌ S-Acetyldihydrolipoamide + CoA in the cytosol. DIHYDLIPACETRANS-RXN (EC 2.3.1.12), encoded by sam:MW0978.
- Lipoamide + 2-Hydroxyethyl-ThPP ⇌ TPP + S-Acetyldihydrolipoamide in the cytosol. 2-(alpha-Hydroxyethyl)thiamine diphosphate:lipoamide (EC 1.2.4.1), encoded by sau:SA0944 or sau:SA0943-1.
- Pyruvate + TPP + H+ → CO2 + 2-Hydroxyethyl-ThPP in the cytosol. pyruvate dehydrogenase E1 component alpha subunit (EC 1.2.4.1, 2.2.1.6, 4.1.1.1), encoded by sac:SACOL2043 or sau:SA0944 or sau:SA1860 or sau:SA0943-1 or sau:SA2008.
- 3-Phosphoglycerate ⇌ 2-Phospho-D-glycerate in the cytosol. 2-Phospho-D-glycerate 2,3-phosphomutase (EC 5.4.2.1, 5.4.2.11, 5.4.2.12), encoded by seqi:A6J79_07920 or sau:SA2204 or sah:SaurJH1_0816 or sax:USA300HOU_0399.
- 2-Phospho-D-glycerate ⇌ H2O + Phosphoenolpyruvate in the cytosol. 14-3-2-protein (EC 4.2.1.11), encoded by sau:SA0731.
- ADP + Phosphoenolpyruvate + H+ ⇌ ATP + Pyruvate in the cytosol. ATP:pyruvate 2-O-phosphotransferase (EC 2.7.1.40), encoded by sau:SA1520.
- L-Lactate + NAD ⇌ NADH + Pyruvate + H+ in the cytosol. (S)-Lactate:NAD+ oxidoreductase (EC 1.1.1.27), encoded by sac:SACOL0222 or sam:MW2521.
- ATP + Oxaloacetate ⇌ ADP + CO2 + Phosphoenolpyruvate in the cytosol. ATP:oxaloacetate carboxy-lyase (transphosphorylating) (EC 4.1.1.49), encoded by sau:SA1609.
- Dihydrolipoamide-E + NAD ⇌ Enzyme N6-(lipoyl)lysine + NADH + H+ in the cytosol. Enzyme N6-(Dihydrolipoyl)Lysine:Nad+ Oxidoreductase; Dihydrolipoyl Dehydrogenase (EC 1.8.1.4), encoded by sam:MW1471 or sax:USA300HOU_1039.
- Glucose-1-phosphate ⇌ D-glucose-6-phosphate in the cytosol. Phosphoglucomutase (EC 5.4.2.2, 5.4.2.5), encoded by sac:SACOL2501 or salx:SALLE_v1c03860.
- D-Glucose ⇌ beta-D-Glucose in the cytosol. Aldose 1-epimerase (EC 5.1.3.3), encoded by sam:MW2258.

Genes: vhl:BME96_14850, sam:MW2459, sam:MW0218, sac:SACOL1457, sam:MW0163, ene:ENT_01630, ser:SERP2469, reh:H16_B1699, sah:SaurJH1_0643, sac:SACOL0135, sau:SA0727, sau:SA1510, sac:SACOL1308, sau:SA1132, seqi:A6J79_07920, sau:SA2204, sah:SaurJH1_0816, sax:USA300HOU_0399, bkw:BkAM31D_08240, mtim:DIR46_18455, sam:MW1499, mnr:ACZ75_24340, para:BTO02_05230, hee:hmeg3_19115, sau:SA0731, sac:SACOL0222, sam:MW2521, sam:MW1471, sax:USA300HOU_1039, sac:SACOL2527, sam:MW0978, sac:SACOL0154, sam:MW1861, sau:SA1924, sau:SA1927, sac:SACOL2622, sau:SA1520, sac:SACOL2043, sau:SA0944, sau:SA1860, sau:SA0943-1, sau:SA2008, sau:SA0728, sac:SACOL2501, salx:SALLE_v1c03860, eio:H9L01_02140, sam:MW0844, lok:Loa_02491, sae:NWMN_2506, sax:USA300HOU_1722, sah:SaurJH1_1789, sac:SACOL0251, sau:SA0729, sau:SA1609, sam:MW2258